One subsystem of Mus musculus (alejandrocs98/masters-thesis), a genome-scale metabolic model of Mus musculus: 10 reactions and 15 genes.

1. 3-Aminopropanoate:2-oxoglutarate aminotransferase (m), EC 2.6.1.19, 2.6.1.55
   2-Oxoglutarate + Beta-Alanine <=> L-Glutamate + 3-Oxopropanoate  (mitochondrion)
   Genes: Abat
   Rhea 30699, 30700; KEGG R00908; MetaNetX MNXR95862

2. Aspartate 1-decarboxylase, EC 4.1.1.11, 4.1.1.15
   L-Aspartate + H+ => Beta-Alanine + CO2  (cytoplasm)
   Genes: Gad1
   Rhea 19497, 19498; KEGG R00489; MetaNetX MNXR96077

3. L-Histidine:beta-alanine ligase (AMP-forming) Alanine and aspartate metabolism / Histidine metabolism / beta-Alanine metabolism EC:6.3.2.11
   Beta-Alanine + ATP + L-Histidine => AMP + Carnosine + H+ + Diphosphate  (cytoplasm)
   Genes: Carns1
   MetaNetX MNXR105319

4. Nalpha-(beta-alanyl)-L-histidine hydrolase IR
   Carnosine + H2O => Beta-Alanine + L-Histidine  (cytoplasm)
   Genes: Cndp1 or Cndp2
   MetaNetX MNXR100638

5. Spermine oxidase
   H2O + Oxygen + Spermine => Beta-Aminopropion Aldehyde + Hydrogen Peroxide + Spermidine  (cytoplasm)
   MetaNetX MNXR104448

6. Beta-Aminopropion aldehyde NAD+ oxidoreductase
   Beta-Aminopropion Aldehyde + H2O + NAD+ => Beta-Alanine + 2 H+ + NADH  (cytoplasm)
   Genes: Aldh1a2 or Aldh7a1 or Aldh1a1 or Aldh3a2 or Aldh9a1
   MetaNetX MNXR95891

7. Aldehyde Dehydrogenase (NAD+)
   Beta-Aminopropion Aldehyde + H2O + NADP+ => Beta-Alanine + 2 H+ + NADPH  (cytoplasm)
   Genes: Aldh3a2 or Aldh2 or Aldh1b1 or Aldh9a1 or Aldh7a1

8. Spermidine:(acceptor) oxidoreductase
   H2O + Oxygen + Spermidine => Trimethylenediaminium + 4-Aminobutanal + Hydrogen Peroxide  (cytoplasm)
   MetaNetX MNXR104481

9. 1,3-Diaminopropane:oxygen oxidoreductase (deaminating)
   Trimethylenediaminium + H2O + Oxygen => Beta-Aminopropion Aldehyde + Hydrogen Peroxide + Ammonium  (cytoplasm)
   Genes: Aoc3 or Aoc1 or Aoc2
   MetaNetX MNXR94687

10. Aminobutyraldehyde dehydrogenase, EC 1.2.1.-, 1.2.1.19, 1.2.1.3
   4-Aminobutanal + H2O + NAD+ => 4-Aminobutanoate + 2 H+ + NADH  (cytoplasm)
   Genes: Aldh9a1
   Rhea 19105, 19106; KEGG R02549; MetaNetX MNXR95191

Subsystem: Beta-Alanine metabolism